SRR9220210.asm1 (Gibbons-Lab/2021_microbiome_course_data): Xenobiotic tolerance
Organism: an organism or community that the file does not name
10 reactions and 3 genes.
The model file names no subsystems; reactions are grouped by the subsystem or pathway that their identifiers have in BiGG, VMH, KEGG or MetaCyc, so a group may be only a fragment of its pathway.

1. TNT nitroreductase 4 Hydroxylamino 2 6 dinitrotoluene (TNTR1)
   H+ + 2 NADPH + 2 4 6 Trinitrotoluene => 4 Hydroxylamino 2 6 dinitrotoluene + H2O + 2 NADP+  (cytosol)
   Genes: k141_161_8 or k141_168_59

2. 2 4 6 dinitrotoluene meisenheimer dihydrideTNT derived hydroxylamines condensation (TNTHAC1)
   4 Hydroxylamino 2 6 dinitrotoluene + 2 4 6 trinitrotoluene Meisenheimer dihydride complex => N N bis 3 5 dinitrotolyl amine + H2O + Nitrite  (cytosol)
   Genes: none (spontaneous)

3. N N bis 3 5 dinitrotolyl  amine extrusion pump (DNTAep)
   N N bis 3 5 dinitrotolyl amine [cytosol] + H+ [periplasm] => N N bis 3 5 dinitrotolyl amine [extracellular space] + H+ [cytosol]

4. TNT nitroreductase 4 Hydroxylamino 2 6 dinitrotoluene (TNTR1x)
   H+ + 2 NADH + 2 4 6 Trinitrotoluene => 4 Hydroxylamino 2 6 dinitrotoluene + H2O + 2 NAD+  (cytosol)
   Genes: k141_161_8 or k141_63_3

5. TNT nitroreductase 2 Hydroxylamino 4 6 dinitrotoluene (TNTR2)
   H+ + 2 NADPH + 2 4 6 Trinitrotoluene => 2 Hydroxylamino 4 6 dinitrotoluene + H2O + 2 NADP+  (cytosol)
   Genes: k141_161_8

6. 2 4 6 dinitrotoluene meisenheimer dihydrideTNT derived hydroxylamines condensation (TNTHAC2)
   2 Hydroxylamino 4 6 dinitrotoluene + 2 4 6 trinitrotoluene Meisenheimer dihydride complex => N 2 methyl 3 5 dinitrophenyl 4 methyl 3 5 dinitroaniline + H2O + Nitrite  (cytosol)
   Genes: none (spontaneous)

7. N  2 methyl 3 5 dinitrophenyl  4 methyl 3 5 dinitroaniline extrusion pump (MDNTHAep)
   N 2 methyl 3 5 dinitrophenyl 4 methyl 3 5 dinitroaniline [cytosol] + H+ [periplasm] => N 2 methyl 3 5 dinitrophenyl 4 methyl 3 5 dinitroaniline [extracellular space] + H+ [cytosol]

8. TNT nitroreductase 2 Hydroxylamino 4 6 dinitrotoluene (TNTR2x)
   H+ + 2 NADH + 2 4 6 Trinitrotoluene => 2 Hydroxylamino 4 6 dinitrotoluene + H2O + 2 NAD+  (cytosol)
   Genes: k141_161_8

9. TNT nitroreductase Meisenheimer monohydride complex forming (TNTR3)
   H+ + NADPH + 2 2 4 6 Trinitrotoluene => NADP+ + 2 2 4 6 Trinitrotoluene Meisenheimer monohydride complex  (cytosol)
   Genes: k141_161_8

10. TNT nitroreductase Meisenheimer dihydride complex forming (TNTR4)
   H+ + NADPH + 2 2 4 6 Trinitrotoluene Meisenheimer monohydride complex => NADP+ + 2 2 4 6 trinitrotoluene Meisenheimer dihydride complex  (cytosol)
   Genes: k141_161_8